One subsystem of AGORA2 Proteus mirabilis WGLW4, a genome-scale metabolic model of Proteus mirabilis WGLW4, version 2.01: 20 reactions and 17 genes.
Reactions are grouped by the subsystem they have in other AGORA2 strains.

1. acetyl-CoA C-acyltransferase (butanoyl-CoA) (r), EC 2.3.1.16
   Acetyl-CoA + Butanoyl-CoA <=> 3-Oxohexanoyl-CoA + CoA  (cytoplasm)
   Genes: HMPREF1310_RS06705 or HMPREF1310_RS16645 or HMPREF1310_RS16645 or HMPREF1310_RS06705

2. acetyl-CoA C-acyltransferase (hexanoyl-CoA) (r), EC 2.3.1.16
   Acetyl-CoA + Hexanoyl-CoA (n-C6:0CoA) <=> 3-Oxooctanoyl-CoA + CoA  (cytoplasm)
   Genes: HMPREF1310_RS16645 or HMPREF1310_RS06705

3. acetyl-CoA C-acyltransferase (octanoyl-CoA) (r), EC 2.3.1.16
   Acetyl-CoA + Octanoyl-CoA (n-C8:0CoA) <=> 3-Oxodecanoyl-CoA + CoA  (cytoplasm)
   Genes: HMPREF1310_RS16645 or HMPREF1310_RS06705

4. acetyl-CoA C-acyltransferase (decanoyl-CoA) (r), EC 2.3.1.16
   Acetyl-CoA + Decanoyl-CoA (n-C10:0CoA) <=> 3-Oxododecanoyl-CoA + CoA  (cytoplasm)
   Genes: HMPREF1310_RS06705 or HMPREF1310_RS16645

5. acetyl-CoA C-acyltransferase (dodecanoyl-CoA) (r), EC 2.3.1.16
   Acetyl-CoA + Dodecanoyl-CoA (n-C12:0CoA) <=> 3-Oxotetradecanoyl-CoA + CoA  (cytoplasm)
   Genes: HMPREF1310_RS16645 or HMPREF1310_RS06705

6. acetyl-CoA C-acyltransferase (tetradecanoyl-CoA) (r), EC 2.3.1.16
   Acetyl-CoA + Tetradecanoyl-CoA (n-C14:0CoA) <=> 3-oxopalmitoyl-CoA(4-) + CoA  (cytoplasm)
   Genes: HMPREF1310_RS06705 or HMPREF1310_RS16645

7. O-Acylcarnitine acylhydrolase
   H2O + O-Acylcarnitine <=> R total + L-Carnitine + H+  (cytoplasm)
   Genes: HMPREF1310_RS12870 or WP_004247561.1

8. crotonobetainyl-CoA: carnitine CoA transferase, EC 2.8.3.21
   L-Carnitine + crotonobetainyl-CoA <=> L-Carnitinyl-CoA + crotonobetaine  (cytoplasm)
   Genes: HMPREF1310_RS03165

9. Butyrobetainyl-CoA conversion to crotonobetainyl-CoA
   gamma-butyrobetainyl-CoA + NAD+ <=> crotonobetainyl-CoA + H+ + NADH  (cytoplasm)

10. Acylcoa Hydrolase, Cis, Cis-11, 14-Eicosadienoyl Coenzyme A
   cis,cis-11,14-eicosadienoyl-CoA + H2O => CoA + Cis,Cis-11,14-Eicosadienoic Acid + H+  (cytoplasm)
   Genes: WP_004252226.1 or HMPREF1310_RS13210

11. (13Z,16Z)-Docosadi-13,16-enoyl-CoA hydrolase
   (13Z,16Z)-Docosadi-13,16-enoyl-CoA + H2O <=> CoA + 13,16-Docosadienoic acid + 2 H+  (cytoplasm)
   Genes: HMPREF1310_RS13210 or WP_004252226.1

12. fatty-acyl-ACP hydrolase, EC 3.1.2.21
   H2O + Octanoyl-ACP (n-C8:0ACP) => acyl carrier protein + H+ + octanoate (n-C8:0)  (cytoplasm)
   Genes: WP_004252226.1 or HMPREF1310_RS13210

13. Acetyl Coenzyme A Acp Transacylase, EC 2.3.1.38
   acyl carrier protein + Acetyl-CoA <=> Acetyl-ACP + CoA  (cytoplasm)
   Genes: HMPREF1310_RS11645 and (HMPREF1310_RS11625 or HMPREF1310_RS01915)

14. fatty-acyl-ACP hydrolase
   Decanoyl-ACP (n-C10:0ACP) + H2O <=> acyl carrier protein + caprate + H+  (cytoplasm)
   Genes: HMPREF1310_RS13210 or WP_004252226.1

15. Malonyl Coenzyme A-Acp Transacylase, EC 2.3.1.85
   acyl carrier protein + Malonyl-CoA <=> CoA + Malonyl-[acyl-carrier protein]  (cytoplasm)
   Genes: HMPREF1310_RS01945 or HMPREF1310_RS11640 or WP_004247822.1

16. (3S)-3-Hydroxyacyl-CoA:NAD+ oxidoreductase
   (S)-3-Hydroxyacyl-CoA + NAD+ <=> 3-Oxoacyl-CoA + H+ + NADH  (cytoplasm)
   Genes: HMPREF1310_RS06710 or HMPREF1310_RS16640

17. Palmitoyl Coenzyme A Hydrolase, EC 3.1.2.2
   clupanodonyl CoA + H2O => clupanodonic acid + CoA + H+  (cytoplasm)
   Genes: HMPREF1310_RS13210 or WP_004252226.1

18. Palmitoyl Coenzyme A Hydrolase, EC 3.1.2.2
   11Z,14Z,17Z-Eicosatrienoyl Coenzyme A + H2O => 11,14,17-Eicosatrienoic acid + CoA + H+  (cytoplasm)
   Genes: HMPREF1310_RS13210 or WP_004252226.1

19. Palmitoyl Coenzyme A Hydrolase, EC 3.1.2.2
   adrenyl coenzyme A + H2O => adrenic acid + CoA + H+  (cytoplasm)
   Genes: WP_004252226.1 or HMPREF1310_RS13210

20. Palmitoyl-CoA:retinol O-acyltransferase
   O2 + Palmitoyl-CoA (n-C16:0CoA) + All-trans-Retinol => Retinyl Palmitate + CoA + H2O  (cytoplasm)
   Genes: WP_004250692.1 or HMPREF1310_RS06880

Genes: HMPREF1310_RS06705, HMPREF1310_RS16645, HMPREF1310_RS12870, WP_004247561.1, HMPREF1310_RS11645, HMPREF1310_RS11625, HMPREF1310_RS01915, WP_004252226.1, HMPREF1310_RS13210, HMPREF1310_RS03165, HMPREF1310_RS06710, HMPREF1310_RS16640, HMPREF1310_RS01945, HMPREF1310_RS11640, WP_004247822.1, WP_004250692.1, HMPREF1310_RS06880

Subsystem: Fatty acid oxidation